A KEGG organism pathway
Organism: Patiria miniata (bat star) (Eukaryotes > Animals > other Deuterostomes > Echinoderms)
Derived from the reference map by orthology, which does not show that the pathway is active here.
Only part of this genome's gene assignments is listed here.

## Reaction sequence 1
1) Dimethylallyl diphosphate + Isopentenyl diphosphate <=> Geranyl diphosphate. Dimethylallyl diphosphate + Isopentenyl diphosphate <=> Diphosphate + Geranyl diphosphate (R01658, EC 2.5.1.1). Catalysed by geranylgeranyl diphosphate synthase, type III: ggps1 (119732251).
2) Geranyl diphosphate + Isopentenyl diphosphate <=> trans,trans-Farnesyl diphosphate. Geranyl diphosphate + Isopentenyl diphosphate <=> Diphosphate + trans,trans-Farnesyl diphosphate (R02003, EC 2.5.1.10). Catalysed by geranylgeranyl diphosphate synthase, type III: ggps1.
3) trans,trans-Farnesyl diphosphate + Isopentenyl diphosphate <=> Geranylgeranyl diphosphate. trans,trans-Farnesyl diphosphate + Isopentenyl diphosphate <=> Diphosphate + Geranylgeranyl diphosphate (R02061, EC 2.5.1.29). Catalysed by geranylgeranyl diphosphate synthase, type III: ggps1.

## Further reactions
- 4,4-Dimethyl-5alpha-cholesta-8,14,24-trien-3beta-ol <=> 14-Demethyllanosterol. 14-Demethyllanosterol + NADP+ <=> 4,4-Dimethyl-5alpha-cholesta-8,14,24-trien-3beta-ol + NADPH + H+ (R05639, EC 1.3.1.70). Catalysed by Delta14-sterol reductase (lamin-B receptor): 119721175.
- 14-Demethyllanosterol <=> 4alpha-Methylzymosterol-4-carboxylate. 14-Demethyllanosterol + 6 Ferrocytochrome b5 + 3 Oxygen + 6 H+ <=> 4alpha-Methylzymosterol-4-carboxylate + 6 Ferricytochrome b5 + 4 H2O (R07509, EC 1.14.18.9). Catalysed by methylsterol monooxygenase: 119720076.
- 4alpha-Methylzymosterol <=> 4alpha-Carboxy-5alpha-cholesta-8,24-dien-3beta-ol. 4alpha-Methylzymosterol + 6 Ferrocytochrome b5 + 3 Oxygen + 6 H+ <=> 4alpha-Carboxy-5alpha-cholesta-8,24-dien-3beta-ol + 6 Ferricytochrome b5 + 4 H2O (R12403, EC 1.14.18.9). Catalysed by methylsterol monooxygenase: 119720076.
- Acetyl-CoA <=> Acetoacetyl-CoA. 2 Acetyl-CoA <=> CoA + Acetoacetyl-CoA (R00238, EC 2.3.1.16). Catalysed by acetyl-CoA acyltransferase 2: 119725613.
- L-Glutamate <=> L-Glutamyl-tRNA(Glu). tRNA(Glu) + L-Glutamate + ATP <=> L-Glutamyl-tRNA(Glu) + Diphosphate + AMP (R05578, EC 6.1.1.17). Catalysed by glutamyl-tRNA synthetase: ears2 (119739785).
- Glycine <=> Ammonia. Glycine + Tetrahydrofolate + NAD+ <=> 5,10-Methylenetetrahydrofolate + Ammonia + CO2 + NADH + H+ (R01221, EC 1.4.1.27). Catalysed by dihydrolipoyl dehydrogenase: dld (119737945); glycine cleavage system T protein (aminomethyltransferase): amt (119731552).
- (R)-5-Phosphomevalonate <=> (R)-5-Diphosphomevalonate. ATP + (R)-5-Phosphomevalonate <=> ADP + (R)-5-Diphosphomevalonate (R03245, EC 2.7.4.2). Catalysed by phosphomevalonate kinase: 119742137.
- Citrate <=> cis-Aconitate. Citrate <=> cis-Aconitate + H2O (R01325, EC 4.2.1.3). Catalysed by aconitate hydratase: aco1 (119729483).
- cis-Aconitate <=> Isocitrate. Isocitrate <=> cis-Aconitate + H2O (R01900, EC 4.2.1.3). Catalysed by aconitate hydratase: aco1.
- L-Glutamine <=> Carbamoyl phosphate. 2 ATP + L-Glutamine + HCO3- + H2O <=> 2 ADP + Orthophosphate + L-Glutamate + Carbamoyl phosphate (R00575, EC 6.3.5.5). Catalysed by carbamoyl-phosphate synthase / aspartate carbamoyltransferase / dihydroorotase: cad (119728544).
- L-Citrulline <=> N-(L-Arginino)succinate. ATP + L-Citrulline + L-Aspartate <=> AMP + Diphosphate + N-(L-Arginino)succinate (R01954, EC 6.3.4.5). Catalysed by argininosuccinate synthase: ass1 (119720388).
- Acetaldehyde <=> Acetate. Acetaldehyde + NAD+ + H2O <=> Acetate + NADH + H+ (R00710, EC 1.2.1.3). Catalysed by aldehyde dehydrogenase family 9 member A1: 119720729.
- Propanoyl-CoA + Acetyl-CoA <=> 2-Methylacetoacetyl-CoA. Propanoyl-CoA + Acetyl-CoA <=> CoA + 2-Methylacetoacetyl-CoA (R00927, EC 2.3.1.16). Catalysed by acetyl-CoA acyltransferase 2: 119725613.
- Pyruvate <=> Phosphoenolpyruvate. ATP + Pyruvate <=> ADP + Phosphoenolpyruvate (R00200, EC 2.7.1.40). Catalysed by pyruvate kinase: 119745983.
- Pyruvate <=> Acetyl-CoA. Pyruvate + CoA + NAD+ <=> Acetyl-CoA + CO2 + NADH + H+ (R00209, EC 1.2.1.104). Catalysed by dihydrolipoyl dehydrogenase: dld.
- Sinapyl alcohol <=> Syringyl lignin (R03919, EC 1.11.1.7). Catalysed by peroxiredoxin 6: prdx6 (119734606).
- Coniferyl alcohol <=> Guaiacyl lignin (R02596, EC 1.11.1.7). Catalysed by peroxiredoxin 6: prdx6.
- 4-Coumaryl alcohol <=> p-Hydroxyphenyl lignin (R04007, EC 1.11.1.7). Catalysed by peroxiredoxin 6: prdx6.
- L-Glutamate <=> 2-Oxoglutarate. 2 L-Glutamate + NAD+ <=> L-Glutamine + 2-Oxoglutarate + NADH + H+ (R00093, EC 1.4.1.14). Catalysed by glutamate synthase (NADH): 119722078.
- 2-Oxoglutarate <=> Succinyl-CoA. 2-Oxoglutarate + CoA + NAD+ <=> Succinyl-CoA + CO2 + NADH + H+ (R08549, EC 1.2.1.105). Catalysed by dihydrolipoyl dehydrogenase: dld.
- L-Serine <=> Pyruvate. L-Serine <=> Pyruvate + Ammonia (R00220, EC 4.3.1.19). Catalysed by threonine dehydratase: 119738850.
- L-Serine <=> O-Phospho-L-serine. O-Phospho-L-serine + H2O <=> L-Serine + Orthophosphate (R00582, EC 3.1.3.3). Catalysed by phosphoserine phosphatase: 119743091.
- L-Cystathionine <=> L-Homocysteine. L-Cystathionine + H2O <=> L-Homocysteine + Ammonia + Pyruvate (R01286, EC 4.4.1.13). Catalysed by kynurenine---oxoglutarate transaminase / cysteine-S-conjugate beta-lyase / glutamine---phenylpyruvate transaminase: 119720781.
- 2-Phospho-D-glycerate <=> Phosphoenolpyruvate. 2-Phospho-D-glycerate <=> Phosphoenolpyruvate + H2O (R00658, EC 4.2.1.11). Catalysed by enolase 4: eno4 (119739642).
- Ammonia <=> L-Glutamine. L-Glutamine + H2O <=> L-Glutamate + Ammonia (R00256, EC 6.3.5.5). Catalysed by carbamoyl-phosphate synthase / aspartate carbamoyltransferase / dihydroorotase: cad.
- ATP + Glycerone <=> ADP + Glycerone phosphate (R01011, EC 2.7.1.29). Catalysed by triose/dihydroxyacetone kinase / FAD-AMP lyase (cyclizing): 119728535.
- Links 1-Acylglycerol and Glycerol. 1-Acylglycerol + H2O <=> Glycerol + Fatty acid (R01351, EC 3.1.1.23). Catalysed by abhydrolase domain-containing protein 16A: 119720233.
- Links D-Glyceraldehyde and D-Glycerate. D-Glyceraldehyde + NAD+ + H2O <=> D-Glycerate + NADH + H+ (R01752, EC 1.2.1.3). Catalysed by aldehyde dehydrogenase family 9 member A1: 119720729.
- 1,2-Diacyl-sn-glycerol <=> Phosphatidate. Phosphatidate + H2O <=> 1,2-Diacyl-sn-glycerol + Orthophosphate (R02239, EC 3.1.3.4). Catalysed by phospholipid phosphatase: 119730398; phosphatidate phosphatase LPIN: 119724495.
- Phosphatidylethanolamine <=> Phosphatidate. Phosphatidylethanolamine + H2O <=> Ethanolamine + Phosphatidate (R02051, EC 3.1.4.4). Catalysed by phospholipase D3/4: pld3 (119720381).
- Phosphatidylcholine <=> Phosphatidate. Phosphatidylcholine + H2O <=> Phosphatidate + Choline (R01310, EC 3.1.4.4). Catalysed by phospholipase D3/4: pld3.
- Phosphatidate <=> 1-Acyl-sn-glycerol 3-phosphate. Phosphatidate + CoA <=> 1-Acyl-sn-glycerol 3-phosphate + Acyl-CoA (R02241, EC 2.3.1.51). Catalysed by lysocardiolipin and lysophospholipid acyltransferase: 119740728; lysophosphatidic acid acyltransferase / lysophosphatidylinositol acyltransferase: 119745647.
- Phosphatidylethanolamine <=> 1,2-Diacyl-sn-glycerol. Phosphatidylethanolamine + H2O <=> 1,2-Diacyl-sn-glycerol + Ethanolamine phosphate (R02052, EC 3.1.4.62). Catalysed by ceramide phosphoethanolamine synthase / phosphatidylethanolamine phospholipase C: samd8 (119731226).
- 2-Polyprenyl-3-methyl-6-methoxy-1,4-benzoquinone <=> 2-Polyprenyl-3-methyl-5-hydroxy-6-methoxy-1,4-benzoquinone. 2-Polyprenyl-3-methyl-6-methoxy-1,4-benzoquinone + NADH + Oxygen <=> 2-Polyprenyl-3-methyl-5-hydroxy-6-methoxy-1,4-benzoquinone + NAD+ + H2O (R13408, EC 1.14.13.253). Catalysed by 3-demethoxyubiquinone 3-hydroxylase (NADH): coq7 (119734764).
- D-Glyceraldehyde 3-phosphate <=> Glycerone phosphate (R01015, EC 5.3.1.1). Catalysed by triosephosphate isomerase (TIM): 119744539.
- D-Ribose 5-phosphate <=> 5-Phospho-alpha-D-ribose 1-diphosphate. ATP + D-Ribose 5-phosphate <=> AMP + 5-Phospho-alpha-D-ribose 1-diphosphate (R01049, EC 2.7.6.1). Catalysed by ribose-phosphate pyrophosphokinase: 119727664.
- 2-Oxoadipate <=> Glutaryl-CoA. 2-Oxoadipate + CoA + NAD+ <=> Glutaryl-CoA + CO2 + NADH + H+ (R01933, EC 1.2.1.-). Catalysed by dihydrolipoyl dehydrogenase: dld.
- Propanoyl-CoA <=> (S)-Methylmalonyl-CoA. ATP + Propanoyl-CoA + HCO3- <=> ADP + Orthophosphate + (S)-Methylmalonyl-CoA (R01859, EC 6.4.1.3). Catalysed by propionyl-CoA carboxylase beta subunit: pccb (119723620).
- D-Glucose 1-phosphate <=> alpha-D-Glucose 6-phosphate (R00959, EC 5.4.2.2). Catalysed by phosphoglucomutase: 119723161.
- 6-Phospho-D-gluconate <=> D-Ribulose 5-phosphate. 6-Phospho-D-gluconate + NADP+ <=> D-Ribulose 5-phosphate + CO2 + NADPH + H+ (R01528, EC 1.1.1.44). Catalysed by 6-phosphogluconate dehydrogenase: pgd (119731842).
- 6-Phospho-D-gluconate <=> D-Ribulose 5-phosphate. 6-Phospho-D-gluconate + NAD+ <=> D-Ribulose 5-phosphate + CO2 + NADH + H+ (R10221, EC 1.1.1.343). Catalysed by 6-phosphogluconate dehydrogenase: pgd.
- D-Glucose 1-phosphate <=> D-Glucose 6-phosphate (R08639, EC 5.4.2.2). Catalysed by phosphoglucomutase: 119723161.
- D-Glucose 6-phosphate <=> 1D-myo-Inositol 3-phosphate (R07324, EC 5.5.1.4). Catalysed by myo-inositol-1-phosphate synthase: isyna1 (119725602).
- 1D-myo-Inositol 3-phosphate <=> myo-Inositol. 1D-myo-Inositol 3-phosphate + H2O <=> myo-Inositol + Orthophosphate (R01187, EC 3.1.3.25). Catalysed by myo-inositol-1(or 4)-monophosphatase: 119738504.
- alpha,alpha-Trehalose <=> D-Glucose. alpha,alpha-Trehalose + H2O <=> 2 D-Glucose (R00010, EC 3.2.1.28). Catalysed by alpha,alpha-trehalase: treh (119735598).
- Succinate <=> Succinyl-CoA. GTP + Succinate + CoA <=> GDP + Orthophosphate + Succinyl-CoA (R00432, EC 6.2.1.4). Catalysed by succinyl-CoA synthetase alpha subunit: 119739832.
- Succinate <=> Succinyl-CoA. ITP + Succinate + CoA <=> IDP + Orthophosphate + Succinyl-CoA (R00727, EC 6.2.1.4). Catalysed by succinyl-CoA synthetase alpha subunit: 119739832.
- L-Threonine <=> 2-Oxobutanoate. L-Threonine <=> 2-Oxobutanoate + Ammonia (R00996, EC 4.3.1.19). Catalysed by threonine dehydratase: 119738850.
- Xanthosine 5'-phosphate <=> Xanthine. Xanthosine 5'-phosphate + Diphosphate <=> Xanthine + 5-Phospho-alpha-D-ribose 1-diphosphate (R02142, EC 2.4.2.8). Catalysed by hypoxanthine phosphoribosyltransferase: hprt1 (119719406).
- alpha-D-Glucose <=> beta-D-Glucose (R01602, EC 5.1.3.3). Catalysed by aldose 1-epimerase: 119744727.
- (S)-3-Hydroxybutanoyl-CoA <=> Acetoacetyl-CoA. (S)-3-Hydroxybutanoyl-CoA + NAD+ <=> Acetoacetyl-CoA + NADH + H+ (R01975, EC 1.1.1.35). Catalysed by enoyl-CoA hydratase / 3-hydroxyacyl-CoA dehydrogenase / 3,2-trans-enoyl-CoA isomerase: 119744426.
- Long-chain acyl-CoA <=> Long-chain fatty acid. Long-chain acyl-CoA + H2O <=> Long-chain fatty acid + CoA (R09450, EC 3.1.2.2). Catalysed by acyl-coenzyme A thioesterase 7: 119732107.
- (S)-3-Hydroxybutanoyl-CoA <=> Crotonoyl-CoA. (S)-3-Hydroxybutanoyl-CoA <=> Crotonoyl-CoA + H2O (R03026, EC 4.2.1.17). Catalysed by enoyl-CoA hydratase / 3-hydroxyacyl-CoA dehydrogenase / 3,2-trans-enoyl-CoA isomerase: 119744426.
- 5-Phosphoribosylamine <=> 5'-Phosphoribosylglycinamide. ATP + 5-Phosphoribosylamine + Glycine <=> ADP + Orthophosphate + 5'-Phosphoribosylglycinamide (R04144, EC 6.3.4.13). Catalysed by phosphoribosylamine--glycine ligase / phosphoribosylglycinamide formyltransferase / phosphoribosylformylglycinamidine cyclo-ligase: gart (119722960).
- 5'-Phosphoribosylglycinamide <=> 5'-Phosphoribosyl-N-formylglycinamide. 10-Formyltetrahydrofolate + 5'-Phosphoribosylglycinamide <=> Tetrahydrofolate + 5'-Phosphoribosyl-N-formylglycinamide (R04325, EC 2.1.2.2). Catalysed by phosphoribosylamine--glycine ligase / phosphoribosylglycinamide formyltransferase / phosphoribosylformylglycinamidine cyclo-ligase: gart.
- 5'-Phosphoribosyl-N-formylglycinamide <=> 2-(Formamido)-N1-(5'-phosphoribosyl)acetamidine. ATP + 5'-Phosphoribosyl-N-formylglycinamide + L-Glutamine + H2O <=> ADP + Orthophosphate + 2-(Formamido)-N1-(5'-phosphoribosyl)acetamidine + L-Glutamate (R04463, EC 6.3.5.3). Catalysed by phosphoribosylformylglycinamidine synthase: pfas (119728207).
- 2-(Formamido)-N1-(5'-phosphoribosyl)acetamidine <=> Aminoimidazole ribotide. ATP + 2-(Formamido)-N1-(5'-phosphoribosyl)acetamidine <=> ADP + Orthophosphate + Aminoimidazole ribotide (R04208, EC 6.3.3.1). Catalysed by phosphoribosylamine--glycine ligase / phosphoribosylglycinamide formyltransferase / phosphoribosylformylglycinamidine cyclo-ligase: gart.
- (2S,3S)-3-Hydroxy-2-methylbutanoyl-CoA <=> 2-Methylacetoacetyl-CoA. (2S,3S)-3-Hydroxy-2-methylbutanoyl-CoA + NAD+ <=> 2-Methylacetoacetyl-CoA + NADH + H+ (R04203, EC 1.1.1.35). Catalysed by enoyl-CoA hydratase / 3-hydroxyacyl-CoA dehydrogenase / 3,2-trans-enoyl-CoA isomerase: 119744426.
- (2S,3S)-3-Hydroxy-2-methylbutanoyl-CoA <=> 2-Methylbut-2-enoyl-CoA. (2S,3S)-3-Hydroxy-2-methylbutanoyl-CoA <=> 2-Methylbut-2-enoyl-CoA + H2O (R04204, EC 4.2.1.17). Catalysed by enoyl-CoA hydratase / 3-hydroxyacyl-CoA dehydrogenase / 3,2-trans-enoyl-CoA isomerase: 119744426.
- (S)-3-Methyl-2-oxopentanoic acid + Enzyme N6-(lipoyl)lysine <=> [Dihydrolipoyllysine-residue (2-methylpropanoyl)transferase] S-(2-methylbutanoyl)dihydrolipoyllysine + CO2 (R04225, EC 1.2.4.4). Catalysed by 2-oxoisovalerate dehydrogenase E1 component subunit alpha: bckdha (119740584).
- Enzyme N6-(dihydrolipoyl)lysine + NAD+ <=> Enzyme N6-(lipoyl)lysine + NADH + H+ (R07618, EC 1.8.1.4). Catalysed by dihydrolipoyl dehydrogenase: dld.

This pathway is Biosynthesis of secondary metabolites - Patiria miniata (bat star).
KEGG pathway pmin01110
Class: Pathway map

## Modules complete in this genome
- C10-C20 isoprenoid biosynthesis, non-plant eukaryotes (M00367)
